One carbon pool by folate in Eubacterium siraeum 70/3
Subsystem of Path2Models BMID000000142349, a genome-scale metabolic model of Eubacterium siraeum 70/3. It holds 20 reactions and 10 genes.
The model assigns no subsystems; reactions are grouped by the KEGG pathway of their KEGG reaction, so a group may be only a fragment of its pathway. Arrows are two-way because the pipeline did not curate directions.

- (6R)-5,10-methylenetetrahydrofolate + dUMP <=> dTMP + dihydrofolate(2-) in the intracellular. 5,10-Methylenetetrahydrofolate:dUMP C-methyltransferase (EC 2.1.1.45), encoded by EUS_22540.
- H(+) + NADH(2-) + dihydrofolate(2-) <=> (6S)-5,6,7,8-tetrahydrofolate + NAD(+) in the intracellular. 5,6,7,8-tetrahydrofolate:NAD+ oxidoreductase (EC 1.5.1.3), encoded by EUS_06090.
- H(+) + NADH(2-) + folate <=> dihydrofolate(2-) + NAD(+) in the intracellular. dihydrofolate:NAD+ oxidoreductase (EC 1.5.1.3), encoded by EUS_06090.
- H(+) + dihydrofolate(2-) + NADPH <=> NADP(+) + (6S)-5,6,7,8-tetrahydrofolate in the intracellular. 5,6,7,8-tetrahydrofolate:NADP+ oxidoreductase (EC 1.5.1.3), encoded by EUS_06090.
- H(+) + NADPH + folate <=> dihydrofolate(2-) + NADP(+) in the intracellular. dihydrofolate:NADP+ oxidoreductase (EC 1.5.1.3), encoded by EUS_06090.
- H(+) + (6R)-5,10-methylenetetrahydrofolate + NADPH <=> 5-methyltetrahydrofolate(2-) + NADP(+) in the intracellular. 5-methyltetrahydrofolate:NADP+ oxidoreductase (EC 1.5.1.20, 1.7.99.5), encoded by EUS_02490.
- L-methionine zwitterion + (6S)-5,6,7,8-tetrahydrofolate <=> homocysteine zwitterion + 5-methyltetrahydrofolate(2-) in the intracellular. 5-Methyltetrahydrofolate:L-homocysteine S-methyltransferase (EC 2.1.1.13, 2.1.1.14), encoded by EUS_07220.
- H(+) + NADH(2-) + (6R)-5,10-methylenetetrahydrofolate <=> 5-methyltetrahydrofolate(2-) + NAD(+) in the intracellular. 5-methyltetrahydrofolate:NAD+ oxidoreductase (EC 1.5.1.20), encoded by EUS_02490.
- 2 H(+) + 2 reduced ferredoxin + (6R)-5,10-methylenetetrahydrofolate <=> 2 oxidized ferredoxin + 5-methyltetrahydrofolate(2-) in the intracellular. 5-methyltetrahydrofolate:ferredoxin oxidoreductase (EC 1.5.7.1), encoded by EUS_02490.
- 2 H(+) + 2 NADH(2-) + folate <=> (6S)-5,6,7,8-tetrahydrofolate + 2 NAD(+) in the intracellular. 5,6,7,8-tetrahydrofolate:NAD+ oxidoreductase (EC 1.5.1.3), encoded by EUS_06090.
- (6R)-5,10-methylenetetrahydrofolate + NAD(+) <=> NADH(2-) + (6R)-5,10-methenyltetrahydrofolate in the intracellular. 5,10-methylenetetrahydrofolate:NAD+ oxidoreductase (EC 1.5.1.15, 1.5.1.5), encoded by EUS_08850.
- H2O + N(1)-(5-phospho-D-ribosyl)glycinamide(1-) + (6R)-5,10-methenyltetrahydrofolate <=> 2 H(+) + N(2)-formyl-N(1)-(5-phospho-D-ribosyl)glycinamide(2-) + (6S)-5,6,7,8-tetrahydrofolate in the intracellular. R04326 (EC 2.1.2.2), encoded by EUS_18310.
- H(+) + N(2)-formyl-N(1)-(5-phospho-D-ribosyl)glycinamide(2-) + (6S)-5,6,7,8-tetrahydrofolate <=> 10-formyltetrahydrofolate(2-) + N(1)-(5-phospho-D-ribosyl)glycinamide(1-) in the intracellular. 10-Formyltetrahydrofolate:5'-phosphoribosylglycinamide formyltransferase (EC 2.1.2.2), encoded by EUS_18310 or EUS_00360 or EUS_18330.
- 10-formyltetrahydrofolate(2-) + 5-amino-1-(5-phospho-D-ribosyl)imidazole-4-carboxamide(2-) <=> 5-formamido-1-(5-phospho-D-ribosyl)imidazole-4-carboxamide(2-) + (6S)-5,6,7,8-tetrahydrofolate in the intracellular. 10-Formyltetrahydrofolate:5'-phosphoribosyl-5-amino-4-imidazolecarboxamide formyltransferase (EC 2.1.2.3), encoded by EUS_18330 or EUS_00360 or EUS_18310.
- (6S)-5,6,7,8-tetrahydrofolate + N-formylmethionyl-tRNA(fMet) <=> 10-formyltetrahydrofolate(2-) + Met-tRNA(Met) in the intracellular. 10-Formyltetrahydrofolate:L-methionyl-tRNA N-formyltransferase (EC 2.1.2.9), encoded by EUS_09650.
- H2O + (6R)-5,10-methenyltetrahydrofolate <=> H(+) + 10-formyltetrahydrofolate(2-) in the intracellular. 5,10-Methenyltetrahydrofolate 5-hydrolase (decyclizing) (EC 3.5.4.9, 6.3.4.3), encoded by EUS_08850.
- ATP + formate + (6S)-5,6,7,8-tetrahydrofolate <=> 10-formyltetrahydrofolate(2-) + ADP + phosphate in the intracellular. Formate:tetrahydrofolate ligase (ADP-forming) (EC 3.5.4.9, 6.3.4.3), encoded by EUS_00360 or EUS_18310 or EUS_18330.
- 2 H(+) + 2 NADPH + folate <=> 2 NADP(+) + (6S)-5,6,7,8-tetrahydrofolate in the intracellular. 5,6,7,8-tetrahydrofolate:NADP+ oxidoreductase (EC 1.5.1.3), encoded by EUS_06090.
- (6R)-5,10-methylenetetrahydrofolate + NADP(+) <=> (6R)-5,10-methenyltetrahydrofolate + NADPH in the intracellular. 5,10-methylenetetrahydrofolate:NADP+ oxidoreductase (EC 1.5.1.5), encoded by EUS_08850.
- H(+) + ATP + 5-Formyltetrahydrofolate <=> H(+) + (6R)-5,10-methenyltetrahydrofolate + ADP + phosphate in the intracellular. 5-Formyltetrahydrofolate cyclo-ligase (ADP-forming) (EC 6.3.3.2), encoded by EUS_16010.